Pathway: Metabolic pathways - Idiomarina loihiensis L2TR (part 6 of 7)
KEGG pathway ilo01100
Organism: Idiomarina loihiensis L2TR (Prokaryotes > Bacteria > other Gammaproteobacteria > Idiomarina)
Projected from a reference pathway through KEGG orthologs, so not all of it need apply to this organism.

Further reactions:
  Tetrahydrofolate <=> 5,10-Methenyltetrahydrofolate. 5'-Phosphoribosylglycinamide + 5,10-Methenyltetrahydrofolate + H2O <=> 5'-Phosphoribosyl-N-formylglycinamide + Tetrahydrofolate (R04326, EC 2.1.2.2). Catalysed by phosphoribosylglycinamide formyltransferase 1: purN.
  Folate <=> Tetrahydrofolate. Tetrahydrofolate + 2 NADP+ <=> Folate + 2 NADPH + 2 H+ (R00940, EC 1.5.1.3). Catalysed by dihydrofolate reductase: folA.
  Dihydrofolate <=> Folate. Dihydrofolate + NADP+ <=> Folate + NADPH + H+ (R02236, EC 1.5.1.3). Catalysed by dihydrofolate reductase: folA.
  L-Methionine <=> Methanethiol. O-Acetyl-L-homoserine + Methanethiol <=> L-Methionine + Acetate (R00651, EC 2.5.1.49). Catalysed by O-acetylhomoserine (thiol)-lyase: IL2014.
  Thiosulfate <=> Sulfite. Thiosulfate + Cyanide ion <=> Sulfite + Thiocyanate (R01931, EC 2.8.1.1). Catalysed by thiosulfate sulfurtransferase: glpE (IL0268).
  P1,P4-Bis(5'-adenosyl)tetraphosphate <=> ADP. P1,P4-Bis(5'-adenosyl)tetraphosphate + H2O <=> 2 ADP (R00125, EC 3.6.1.41). Catalysed by bis(5'-nucleosyl)-tetraphosphatase (symmetrical): apaH (IL2234).
  AMP <=> Adenine. AMP + H2O <=> Adenine + D-Ribose 5-phosphate (R00182, EC 3.2.2.4). Catalysed by pyrimidine/purine-5'-nucleotide nucleosidase: IL0858.
  Adenosine <=> Adenine. Adenosine + Orthophosphate <=> Adenine + alpha-D-Ribose 1-phosphate (R01561, EC 2.4.2.1). Catalysed by purine-nucleoside phosphorylase: deoD; purine-nucleoside/S-methyl-5'-thioadenosine phosphorylase / adenosine deaminase: IL1182.
  AMP <=> Adenine. AMP + Diphosphate <=> Adenine + 5-Phospho-alpha-D-ribose 1-diphosphate (R00190, EC 2.4.2.7). Catalysed by adenine phosphoribosyltransferase: apt (IL1850).
  ATP <=> AMP. ATP + H2O <=> AMP + Diphosphate (R00087, EC 3.6.1.9). Catalysed by nucleoside triphosphate diphosphatase: mazG.
  3',5'-Cyclic AMP <=> AMP. 3',5'-Cyclic AMP + H2O <=> AMP (R00191, EC 3.1.4.53). Catalysed by 3',5'-cyclic-AMP phosphodiesterase: IL0304.
  dATP <=> dADP. dATP + Pyruvate <=> dADP + Phosphoenolpyruvate (R01138, EC 2.7.1.40). Catalysed by pyruvate kinase: pykA.
  dADP <=> dAMP. ATP + dAMP <=> ADP + dADP (R01547, EC 2.7.4.3). Catalysed by adenylate kinase: adk.
  dAMP <=> Deoxyadenosine. dAMP + H2O <=> Deoxyadenosine + Orthophosphate (R02088, EC 3.1.3.5). Catalysed by 5'/3'-nucleotidase: surE; 5'-nucleotidase / UDP-sugar diphosphatase: ushA.
  Deoxyadenosine <=> Deoxyinosine. Deoxyadenosine + H2O <=> Deoxyinosine + Ammonia (R02556, EC 3.5.4.4). Catalysed by adenosine deaminase: add.
  Deoxyadenosine <=> Adenine. Deoxyadenosine + Orthophosphate <=> Adenine + 2-Deoxy-D-ribose 1-phosphate (R02557, EC 2.4.2.1). Catalysed by purine-nucleoside phosphorylase: deoD.
  ATP <=> dATP. ATP + Formate <=> dATP + CO2 + H2O (R11634, EC 1.1.98.6). Catalysed by ribonucleoside-triphosphate reductase (formate): IL0188.
  L-Methionine <=> Methanethiol. L-Methionine + H2O <=> Methanethiol + Ammonia + 2-Oxobutanoate (R00654, EC 4.4.1.11). Catalysed by methionine-gamma-lyase: IL0726.
  L-Methionine <=> L-Methionine S-oxide. L-Methionine + Thioredoxin disulfide + H2O <=> L-Methionine S-oxide + Thioredoxin (R02025, EC 1.8.4.14). Catalysed by L-methionine (R)-S-oxide reductase: IL1271.
  1-(5'-Phosphoribosyl)-5-amino-4-imidazolecarboxamide <=> 5-Amino-4-imidazolecarboxyamide. 1-(5'-Phosphoribosyl)-5-amino-4-imidazolecarboxamide + Diphosphate <=> 5-Amino-4-imidazolecarboxyamide + 5-Phospho-alpha-D-ribose 1-diphosphate (R04378, EC 2.4.2.7). Catalysed by adenine phosphoribosyltransferase: apt.
  Hypoxanthine <=> Deoxyinosine. Deoxyinosine + Orthophosphate <=> Hypoxanthine + 2-Deoxy-D-ribose 1-phosphate (R02748, EC 2.4.2.1). Catalysed by purine-nucleoside phosphorylase: deoD.
  Dimethylallyl diphosphate <=> tRNA containing 6-isopentenyladenosine. Dimethylallyl diphosphate + tRNA adenine <=> Diphosphate + tRNA containing 6-isopentenyladenosine (R01122, EC 2.5.1.75). Catalysed by tRNA dimethylallyltransferase: miaA (IL0332).
  3-Methyl-2-oxobutanoic acid <=> L-Valine. L-Valine + H2O + NAD+ <=> 3-Methyl-2-oxobutanoic acid + Ammonia + NADH + H+ (R01434, EC 1.4.1.9). Catalysed by leucine dehydrogenase: IL1314.
  3-Methyl-2-oxobutanoic acid <=> [Dihydrolipoyllysine-residue (2-methylpropanoyl)transferase] S-(2-methylpropanoyl)dihydrolipoyllysine. 3-Methyl-2-oxobutanoic acid + Enzyme N6-(lipoyl)lysine <=> [Dihydrolipoyllysine-residue (2-methylpropanoyl)transferase] S-(2-methylpropanoyl)dihydrolipoyllysine + CO2 (R01701, EC 1.2.4.4). Catalysed by 2-oxoisovalerate dehydrogenase E1 component subunit alpha: IL1680; 2-oxoisovalerate dehydrogenase E1 component subunit beta: IL1679; 2-oxoisovalerate dehydrogenase E1 component: acoA.
  2-Oxobutanoate <=> 2-(alpha-Hydroxypropyl)thiamine diphosphate. 2-Oxobutanoate + Thiamin diphosphate <=> 2-(alpha-Hydroxypropyl)thiamine diphosphate + CO2 (R10996, EC 1.2.4.4). Catalysed by 2-oxoisovalerate dehydrogenase E1 component subunit alpha: IL1680; 2-oxoisovalerate dehydrogenase E1 component subunit beta: IL1679; 2-oxoisovalerate dehydrogenase E1 component: acoA.
  2-(alpha-Hydroxypropyl)thiamine diphosphate <=> Enzyme N6-(S-propyldihydrolipoyl)lysine. 2-(alpha-Hydroxypropyl)thiamine diphosphate + Enzyme N6-(lipoyl)lysine <=> Enzyme N6-(S-propyldihydrolipoyl)lysine + Thiamin diphosphate (R10997, EC 1.2.4.4). Catalysed by 2-oxoisovalerate dehydrogenase E1 component subunit alpha: IL1680; 2-oxoisovalerate dehydrogenase E1 component subunit beta: IL1679; 2-oxoisovalerate dehydrogenase E1 component: acoA.
  (S)-3-Methyl-2-oxopentanoic acid <=> L-Isoleucine. L-Isoleucine + NAD+ + H2O <=> (S)-3-Methyl-2-oxopentanoic acid + Ammonia + NADH + H+ (R02196, EC 1.4.1.9). Catalysed by leucine dehydrogenase: IL1314.
  (S)-3-Methyl-2-oxopentanoic acid <=> [Dihydrolipoyllysine-residue (2-methylpropanoyl)transferase] S-(2-methylbutanoyl)dihydrolipoyllysine. (S)-3-Methyl-2-oxopentanoic acid + Enzyme N6-(lipoyl)lysine <=> [Dihydrolipoyllysine-residue (2-methylpropanoyl)transferase] S-(2-methylbutanoyl)dihydrolipoyllysine + CO2 (R04225, EC 1.2.4.4). Catalysed by 2-oxoisovalerate dehydrogenase E1 component subunit alpha: IL1680; 2-oxoisovalerate dehydrogenase E1 component subunit beta: IL1679; 2-oxoisovalerate dehydrogenase E1 component: acoA.
  (S)-2-Methylbutanoyl-CoA <=> [Dihydrolipoyllysine-residue (2-methylpropanoyl)transferase] S-(2-methylbutanoyl)dihydrolipoyllysine. (S)-2-Methylbutanoyl-CoA + Enzyme N6-(dihydrolipoyl)lysine <=> CoA + [Dihydrolipoyllysine-residue (2-methylpropanoyl)transferase] S-(2-methylbutanoyl)dihydrolipoyllysine (R03174, EC 2.3.1.168). Catalysed by 2-oxoisovalerate dehydrogenase E2 component (dihydrolipoyl transacylase): IL1678.
  D-Fructose 1-phosphate <=> Glycerone phosphate. D-Fructose 1-phosphate <=> Glycerone phosphate + D-Glyceraldehyde (R02568, EC 4.1.2.13). Catalysed by fructose-bisphosphate aldolase, class II: gatY.
  alpha-D-Glucose 6-phosphate <=> alpha-D-Glucose. Protein N(pi)-phospho-L-histidine + D-Glucose <=> Protein histidine + alpha-D-Glucose 6-phosphate (R02738, EC 2.7.1.199). Catalysed by sugar PTS system EIIA component: crr (IL1453).
  CTP <=> CMP. CTP + H2O <=> CMP + Diphosphate (R00515, EC 3.6.1.9, 3.6.1.-). Catalysed by nucleoside triphosphate diphosphatase: mazG; nucleoside triphosphate pyrophosphatase: maf_1 (IL0384).
  CMP <=> Cytosine. CMP + H2O <=> Cytosine + D-Ribose 5-phosphate (R00510, EC 3.2.2.10). Catalysed by pyrimidine/purine-5'-nucleotide nucleosidase: IL0858.
  CMP <=> Cytidine. CMP + H2O <=> Cytidine + Orthophosphate (R00511, EC 3.1.3.5). Catalysed by 5'/3'-nucleotidase: surE; 5'-nucleotidase / UDP-sugar diphosphatase: ushA.
  CMP <=> Cytidine. ATP + Cytidine <=> ADP + CMP (R00513, EC 2.7.1.48). Catalysed by uridine kinase: udk (IL1536).
  CMP <=> Cytidine. UTP + Cytidine <=> UDP + CMP (R00516). Catalysed by uridine kinase: udk.
  CMP <=> Cytidine. GTP + Cytidine <=> GDP + CMP (R00517, EC 2.7.1.48). Catalysed by uridine kinase: udk.
  CMP <=> Cytidine. dATP + Cytidine <=> dADP + CMP (R01548). Catalysed by uridine kinase: udk.
  CMP <=> Cytidine. dGTP + Cytidine <=> dGDP + CMP (R02091). Catalysed by uridine kinase: udk.
  CMP <=> Cytidine. dCTP + Cytidine <=> dCDP + CMP (R02371). Catalysed by uridine kinase: udk.
  CMP <=> Cytidine. dUTP + Cytidine <=> dUDP + CMP (R02372). Catalysed by uridine kinase: udk.
  CDP <=> CMP. ATP + CMP <=> ADP + CDP (R00512, EC 2.7.4.25). Catalysed by CMP/dCMP kinase: cmk (IL1356).
  dCTP <=> dUTP. dCTP + H2O <=> dUTP + Ammonia (R02325, EC 3.5.4.13). Catalysed by dCTP deaminase: dcd (IL0709).
  dUDP <=> dUMP. ATP + dUMP <=> ADP + dUDP (R02098, EC 2.7.4.9). Catalysed by dTMP kinase: tmk.
  dUTP <=> UTP. UTP + Formate <=> dUTP + CO2 + H2O (R11635, EC 1.1.98.6). Catalysed by ribonucleoside-triphosphate reductase (formate): IL0188.
  CTP <=> dCTP. CTP + Formate <=> dCTP + CO2 + H2O (R11636, EC 1.1.98.6). Catalysed by ribonucleoside-triphosphate reductase (formate): IL0188.
  Glutaconyl-1-CoA <=> Crotonoyl-CoA. Glutaconyl-1-CoA <=> Crotonoyl-CoA + CO2 (R03028, EC 1.3.8.6, 7.2.4.5). Catalysed by carboxybiotin decarboxylase: oadB.
  L-Serine <=> D-Serine (R00589, EC 5.1.1.10). Catalysed by amino-acid racemase: IL1778.
  L-Serine <=> Dehydroalanine. L-Serine <=> Dehydroalanine + H2O (R00590, EC 4.3.1.17). Catalysed by L-serine dehydratase: sdaA.
  L-Serine <=> L-Cysteine. L-Serine + Hydrogen sulfide <=> L-Cysteine + H2O (R00891, EC 4.2.1.22). Catalysed by cystathionine beta-synthase: cysM.
  L-Serine <=> 5,10-Methylenetetrahydromethanopterin. L-Serine + 5,6,7,8-Tetrahydromethanopterin <=> 5,10-Methylenetetrahydromethanopterin + Glycine + H2O (R09099, EC 2.1.2.1). Catalysed by glycine hydroxymethyltransferase: glyA.
  N-Acetyl-D-glucosamine <=> N-Acetyl-alpha-D-glucosamine 1-phosphate. N-Acetyl-D-glucosamine + ATP <=> N-Acetyl-alpha-D-glucosamine 1-phosphate + ADP (R08968, EC 2.7.1.162, 2.7.1.-). Catalysed by N-acetylmuramate 1-kinase: IL2228.
  Chitobiose <=> N-Acetyl-D-glucosamine. Chitobiose + H2O <=> 2 N-Acetyl-D-glucosamine (R00022, EC 3.2.1.52). Catalysed by beta-N-acetylhexosaminidase: IL0915.
  Uroporphyrinogen I <=> Coproporphyrinogen I. Uroporphyrinogen I <=> Coproporphyrinogen I + 4 CO2 (R04972, EC 4.1.1.37). Catalysed by uroporphyrinogen decarboxylase: hemE.
  Heme <=> Heme O. Heme + H2O + trans,trans-Farnesyl diphosphate <=> Heme O + Diphosphate (R07411, EC 2.5.1.141). Catalysed by heme o synthase: cyoE (IL0253).
  Heme O <=> Heme A. Heme O + H2O + 2 Acceptor <=> Heme A + 2 Reduced acceptor (R07412, EC 1.17.99.9). Catalysed by heme a synthase: ctaA (IL0254).
  Hydroxyproline <=> L-1-Pyrroline-3-hydroxy-5-carboxylate. Hydroxyproline + NAD+ <=> L-1-Pyrroline-3-hydroxy-5-carboxylate + NADH + H+ (R03291, EC 1.5.1.2). Catalysed by pyrroline-5-carboxylate reductase: proC.
  Hydroxyproline <=> L-1-Pyrroline-3-hydroxy-5-carboxylate. Hydroxyproline + NADP+ <=> L-1-Pyrroline-3-hydroxy-5-carboxylate + NADPH + H+ (R03293, EC 1.5.1.2). Catalysed by pyrroline-5-carboxylate reductase: proC.
  alpha-D-Ribose 1-phosphate <=> D-Ribose 5-phosphate (R01057, EC 5.4.2.2, 5.4.2.7). Catalysed by phosphoglucomutase: pgm; phosphopentomutase: deoB (IL1881).
  UMP <=> UTP. UTP + H2O <=> UMP + Diphosphate (R00662, EC 3.6.1.9, 3.6.1.-). Catalysed by nucleoside triphosphate diphosphatase: mazG; nucleoside triphosphate pyrophosphatase: maf_1.
  UMP <=> Uridine. UMP + H2O <=> Uridine + Orthophosphate (R00963, EC 3.1.3.5). Catalysed by 5'/3'-nucleotidase: surE; 5'-nucleotidase / UDP-sugar diphosphatase: ushA.
  UMP <=> Uridine. UTP + Uridine <=> UDP + UMP (R00967). Catalysed by uridine kinase: udk.
  UMP <=> Uridine. GTP + Uridine <=> GDP + UMP (R00968, EC 2.7.1.48). Catalysed by uridine kinase: udk.
  UMP <=> Uridine. ITP + Uridine <=> IDP + UMP (R00970). Catalysed by uridine kinase: udk.
  UMP <=> Uridine. dGTP + Uridine <=> dGDP + UMP (R01880). Catalysed by uridine kinase: udk.
  UMP <=> Uridine. dTTP + Uridine <=> dTDP + UMP (R02097). Catalysed by uridine kinase: udk.
  UMP <=> Uridine. dCTP + Uridine <=> dCDP + UMP (R02327). Catalysed by uridine kinase: udk.
  UMP <=> Uridine. dUTP + Uridine <=> dUDP + UMP (R02332). Catalysed by uridine kinase: udk.
  UMP <=> Uracil. UMP + H2O <=> Uracil + D-Ribose 5-phosphate (R12955, EC 3.2.2.10). Catalysed by pyrimidine/purine-5'-nucleotide nucleosidase: IL0858.
  Riboflavin <=> FMN. FMN + H2O <=> Riboflavin + Orthophosphate (R00548, EC 3.1.3.102). Catalysed by FMN hydrolase / 5-amino-6-(5-phospho-D-ribitylamino)uracil phosphatase: IL2552.
  Thiamin diphosphate <=> Thiamin monophosphate. Thiamin diphosphate + H2O <=> Thiamin monophosphate + Orthophosphate (R00615, EC 3.6.1.-). Catalysed by ribosome biogenesis GTPase / thiamine phosphate phosphatase: IL2301.
  Thiamin diphosphate <=> Thiamin triphosphate. Thiamin diphosphate + ADP <=> Thiamin triphosphate + AMP (R11319, EC 2.7.4.3). Catalysed by adenylate kinase: adk.
  1-Phosphatidyl-D-myo-inositol <=> Inositol 1-phosphate. 1-Phosphatidyl-D-myo-inositol + H2O <=> Inositol 1-phosphate + 1,2-Diacyl-sn-glycerol (R03332, EC 3.1.4.3). Catalysed by phospholipase C: plcC (IL2595).
  Inositol 1-phosphate <=> myo-Inositol. Inositol 1-phosphate + H2O <=> myo-Inositol + Orthophosphate (R01185, EC 3.1.3.25). Catalysed by myo-inositol-1(or 4)-monophosphatase: suhB.
  Menaquinone <=> Menaquinol. Menaquinone + H+ + NADH <=> Menaquinol + NAD+ (R02964, EC 1.6.5.2). Catalysed by NAD(P)H dehydrogenase (quinone): wrbA (IL1466).
  2-Polyprenyl-6-methoxyphenol <=> 2-Polyprenyl-6-methoxy-1,4-benzoquinone. 2-Polyprenyl-6-methoxyphenol + Oxygen <=> 2-Polyprenyl-6-methoxy-1,4-benzoquinone + H2O (R08773, EC 1.14.13.-). Catalysed by 2-octaprenyl-6-methoxyphenol hydroxylase: ubiH.
  2-Polyprenyl-6-methoxy-1,4-benzoquinone <=> 2-Polyprenyl-3-methyl-6-methoxy-1,4-benzoquinone. 2-Polyprenyl-6-methoxy-1,4-benzoquinone + S-Adenosyl-L-methionine <=> 2-Polyprenyl-3-methyl-6-methoxy-1,4-benzoquinone + S-Adenosyl-L-homocysteine (R08774). Catalysed by demethylmenaquinone methyltransferase / 2-methoxy-6-polyprenyl-1,4-benzoquinol methylase: ubiE.
  2-Polyprenyl-3-methyl-6-methoxy-1,4-benzoquinone <=> 2-Polyprenyl-3-methyl-5-hydroxy-6-methoxy-1,4-benzoquinone. 2-Polyprenyl-3-methyl-6-methoxy-1,4-benzoquinone + Reduced acceptor + Oxygen <=> 2-Polyprenyl-3-methyl-5-hydroxy-6-methoxy-1,4-benzoquinone + Acceptor + H2O (R08775, EC 1.14.13.-). Catalysed by 3-demethoxyubiquinol 3-hydroxylase: IL0939.
  Links Ubiquinol and Ubiquinone. 2 Ubiquinol + Oxygen + 4 H+ <=> 2 Ubiquinone + 2 H2O + 4 H+ (R11325, EC 7.1.1.7). Catalysed by cytochrome bd ubiquinol oxidase subunit I: appC (IL0041); cytochrome bd ubiquinol oxidase subunit II: cydB (IL0042).
  Carboxynorspermidine <=> Norspermidine. Carboxynorspermidine <=> Norspermidine + CO2 (R09082, EC 4.1.1.96). Catalysed by carboxynorspermidine decarboxylase: IL2000.
  meso-2,6-Diaminoheptanedioate <=> UDP-N-acetylmuramoyl-L-alanyl-gamma-D-glutamyl-meso-2,6-diaminopimelate. ATP + UDP-N-acetylmuramoyl-L-alanyl-D-glutamate + meso-2,6-Diaminoheptanedioate <=> ADP + Orthophosphate + UDP-N-acetylmuramoyl-L-alanyl-gamma-D-glutamyl-meso-2,6-diaminopimelate (R02788, EC 6.3.2.13). Catalysed by UDP-N-acetylmuramoyl-L-alanyl-D-glutamate--2,6-diaminopimelate ligase: murE (IL0431).
  UDP-N-acetylmuramoyl-L-alanyl-gamma-D-glutamyl-meso-2,6-diaminopimelate <=> UDP-N-acetylmuramoyl-L-alanyl-D-glutamyl-6-carboxy-L-lysyl-D-alanyl-D-alanine. ATP + UDP-N-acetylmuramoyl-L-alanyl-gamma-D-glutamyl-meso-2,6-diaminopimelate + D-Alanyl-D-alanine <=> ADP + Orthophosphate + UDP-N-acetylmuramoyl-L-alanyl-D-glutamyl-6-carboxy-L-lysyl-D-alanyl-D-alanine (R04617, EC 6.3.2.10). Catalysed by UDP-N-acetylmuramoyl-tripeptide--D-alanyl-D-alanine ligase: murF (IL0432).
  UDP-N-acetylmuramoyl-L-alanyl-D-glutamyl-6-carboxy-L-lysyl-D-alanyl-D-alanine <=> Undecaprenyl-diphospho-N-acetylmuramoyl-L-alanyl-D-glutamyl-meso-2,6-diaminopimeloyl-D-alanyl-D-alanine. UDP-N-acetylmuramoyl-L-alanyl-D-glutamyl-6-carboxy-L-lysyl-D-alanyl-D-alanine + di-trans,poly-cis-Undecaprenyl phosphate <=> UMP + Undecaprenyl-diphospho-N-acetylmuramoyl-L-alanyl-D-glutamyl-meso-2,6-diaminopimeloyl-D-alanyl-D-alanine (R05630, EC 2.7.8.13). Catalysed by phospho-N-acetylmuramoyl-pentapeptide-transferase: mraY (IL0433).
  Undecaprenyl-diphospho-N-acetylmuramoyl-L-alanyl-D-glutamyl-meso-2,6-diaminopimeloyl-D-alanyl-D-alanine <=> Undecaprenyl-diphospho-N-acetylmuramoyl-(N-acetylglucosamine)-L-alanyl-D-glutamyl-meso-2,6-diaminopimeloyl-D-alanyl-D-alanine. Undecaprenyl-diphospho-N-acetylmuramoyl-L-alanyl-D-glutamyl-meso-2,6-diaminopimeloyl-D-alanyl-D-alanine + UDP-N-acetyl-alpha-D-glucosamine <=> Undecaprenyl-diphospho-N-acetylmuramoyl-(N-acetylglucosamine)-L-alanyl-D-glutamyl-meso-2,6-diaminopimeloyl-D-alanyl-D-alanine + UDP (R05032, EC 2.4.1.227). Catalysed by UDP-N-acetylglucosamine--N-acetylmuramyl-(pentapeptide) pyrophosphoryl-undecaprenol N-acetylglucosamine transferase: murG (IL0436).
  UDP-glucose <=> D-Glucose 1-phosphate. UDP-glucose + H2O <=> UMP + D-Glucose 1-phosphate (R00287, EC 3.6.1.9). Catalysed by nucleoside triphosphate diphosphatase: mazG.
  D-Glucuronolactone <=> D-Glucarate. D-Glucuronolactone + NAD+ + 2 H2O <=> D-Glucarate + NADH + H+ (R02957, EC 1.2.1.3). Catalysed by aldehyde dehydrogenase (NAD+): IL1993.
  O-Succinyl-L-homoserine <=> 2-Oxobutanoate. O-Succinyl-L-homoserine + H2O <=> 2-Oxobutanoate + Succinate + Ammonia (R00999, EC 2.5.1.48). Catalysed by cystathionine gamma-synthase: IL0599.
  O-Succinyl-L-homoserine <=> L-Homocysteine. O-Succinyl-L-homoserine + Hydrogen sulfide <=> L-Homocysteine + Succinate (R01288, EC 2.5.1.48). Catalysed by cystathionine gamma-synthase: IL0599.
  Indole-3-acetaldehyde <=> Indole-3-acetate. Indole-3-acetaldehyde + NAD+ + H2O <=> Indole-3-acetate + NADH + H+ (R02678, EC 1.2.1.3). Catalysed by aldehyde dehydrogenase (NAD+): IL1993.
  (Indol-3-yl)acetamide <=> Indole-3-acetate. (Indol-3-yl)acetamide + H2O <=> Indole-3-acetate + Ammonia (R03096, EC 3.5.1.4). Catalysed by amidase: gatA.
  L-Formylkynurenine <=> Formylanthranilate. L-Formylkynurenine + H2O <=> Formylanthranilate + L-Alanine (R03936, EC 3.7.1.3). Catalysed by kynureninase: IL2179.
  Anthranilate <=> L-Kynurenine. L-Kynurenine + H2O <=> Anthranilate + L-Alanine (R00987, EC 3.7.1.3). Catalysed by kynureninase: IL2179.
  3-Hydroxyanthranilate <=> Cinnavalininate. 2 3-Hydroxyanthranilate + 4 Oxygen <=> Cinnavalininate + 2 Superoxide + 2 Hydrogen peroxide + 2 H+ (R02670, EC 1.11.1.21, 1.11.1.6). Catalysed by catalase: katE (IL2052); catalase-peroxidase: katG, IL1414.
  Nicotinate D-ribonucleotide <=> Nicotinate. Nicotinate D-ribonucleotide + Diphosphate + ADP + Orthophosphate <=> Nicotinate + 5-Phospho-alpha-D-ribose 1-diphosphate + ATP + H2O + H+ (R01724, EC 6.3.4.21). Catalysed by nicotinate phosphoribosyltransferase: pncB (IL0103).
  Nicotinate <=> Nicotinamide. Nicotinamide + H2O <=> Nicotinate + Ammonia (R01268, EC 3.5.1.19). Catalysed by nicotinamidase/pyrazinamidase: IL0104.
  Nicotinate D-ribonucleotide <=> Deamino-NAD+. Deamino-NAD+ + H2O <=> AMP + Nicotinate D-ribonucleotide (R03004, EC 3.6.1.22, 3.6.1.9). Catalysed by NAD+ diphosphatase: IL2307; nucleoside triphosphate diphosphatase: mazG.
  Nicotinate D-ribonucleotide <=> Nicotinate D-ribonucleoside. Nicotinate D-ribonucleotide + H2O <=> Nicotinate D-ribonucleoside + Orthophosphate (R03346, EC 3.1.3.5). Catalysed by 5'/3'-nucleotidase: surE; 5'-nucleotidase / UDP-sugar diphosphatase: ushA.
  Nicotinate D-ribonucleoside <=> Nicotinate. Nicotinate D-ribonucleoside + Orthophosphate <=> Nicotinate + alpha-D-Ribose 1-phosphate + H+ (R02295, EC 2.4.2.1). Catalysed by purine-nucleoside phosphorylase: deoD.
  NAD+ <=> NADP+. ATP + NAD+ <=> ADP + NADP+ (R00104, EC 2.7.1.23). Catalysed by NAD+ kinase: nadF (IL0988).
  NAD+ <=> NADP+. NADPH + NAD+ <=> NADP+ + NADH (R00112, EC 1.6.1.1). Catalysed by NAD(P) transhydrogenase: udhA (IL0322).
  dGDP <=> dGTP. dGTP + Pyruvate <=> dGDP + Phosphoenolpyruvate (R01858, EC 2.7.1.40). Catalysed by pyruvate kinase: pykA.
  dGDP <=> dGMP. ATP + dGMP <=> ADP + dGDP (R02090, EC 2.7.4.8). Catalysed by guanylate kinase: gmk.
  dCDP <=> dCMP. ATP + dCMP <=> ADP + dCDP (R01665, EC 2.7.4.25). Catalysed by CMP/dCMP kinase: cmk.
  4-Methyl-2-oxopentanoate <=> L-Leucine. L-Leucine + H2O + NAD+ <=> 4-Methyl-2-oxopentanoate + Ammonia + NADH + H+ (R01088, EC 1.4.1.9). Catalysed by leucine dehydrogenase: IL1314.
  Links Enzyme N6-(lipoyl)lysine + 4-Methyl-2-oxopentanoate and [Dihydrolipoyllysine-residue (2-methylpropanoyl)transferase] S-(3-methylbutanoyl)dihydrolipoyllysine. 4-Methyl-2-oxopentanoate + Enzyme N6-(lipoyl)lysine <=> [Dihydrolipoyllysine-residue (2-methylpropanoyl)transferase] S-(3-methylbutanoyl)dihydrolipoyllysine + CO2 (R01702, EC 1.2.4.4). Catalysed by 2-oxoisovalerate dehydrogenase E1 component subunit alpha: IL1680; 2-oxoisovalerate dehydrogenase E1 component subunit beta: IL1679; 2-oxoisovalerate dehydrogenase E1 component: acoA.
  L-Alanine <=> Pyruvate. L-Alanine + NAD+ + H2O <=> Pyruvate + Ammonia + NADH + H+ (R00396, EC 1.4.1.1). Catalysed by alanine dehydrogenase: pntA (IL0669).
  L-Alanine <=> D-Alanine (R00401, EC 5.1.1.1). Catalysed by alanine racemase: dadX (IL0040).
  4-Guanidinobutanamide <=> 4-Guanidinobutanoate. 4-Guanidinobutanamide + H2O <=> 4-Guanidinobutanoate + Ammonia (R03180, EC 3.5.1.4). Catalysed by amidase: gatA.
  L-Arginine <=> D-Arginine (R00567, EC 5.1.1.10). Catalysed by amino-acid racemase: IL1778.
  Indole <=> L-Tryptophan. L-Serine + Indole <=> L-Tryptophan + H2O (R00674, EC 4.2.1.20). Catalysed by tryptophan synthase alpha chain: trpA; tryptophan synthase beta chain: trpB.
  Pyridoxal phosphate <=> Pyridoxamine phosphate. Pyridoxamine phosphate + H2O + Oxygen <=> Pyridoxal phosphate + Ammonia + Hydrogen peroxide (R00277, EC 1.4.3.5). Catalysed by pyridoxamine 5'-phosphate oxidase: pdxH.
  D-Glucono-1,5-lactone <=> D-Glucose. D-Glucose + Ubiquinone <=> D-Glucono-1,5-lactone + Ubiquinol (R06620, EC 1.1.5.2). Catalysed by quinoprotein glucose dehydrogenase: gcd (IL0790).
  O-Phospho-L-serine <=> L-Cysteine. O-Phospho-L-serine + Hydrogen sulfide <=> L-Cysteine + Orthophosphate (R07274, EC 2.5.1.47). Catalysed by cysteine synthase: cysK.
  Thymine <=> Thymidine. Thymidine + Orthophosphate <=> Thymine + 2-Deoxy-D-ribose 1-phosphate (R01570, EC 2.4.2.4). Catalysed by thymidine phosphorylase: deoA (IL1882).
  Thymidine <=> dTMP. ATP + Thymidine <=> ADP + dTMP (R01567, EC 2.7.1.21). Catalysed by thymidine kinase: tdk (IL0361).
  dTTP <=> dTMP. dTTP + H2O <=> dTMP + Diphosphate (R11323, EC 3.6.1.9, 3.6.1.-). Catalysed by nucleoside triphosphate diphosphatase: mazG; nucleoside triphosphate pyrophosphatase: maf_1.
  dTMP <=> Thymine. dTMP + H2O <=> Thymine + 2-Deoxy-D-ribose 1-phosphate (R12956, EC 3.2.2.10). Catalysed by pyrimidine/purine-5'-nucleotide nucleosidase: IL0858.
  Thymidine <=> dTMP. dTMP + H2O <=> Thymidine + Orthophosphate (R01569, EC 3.1.3.5). Catalysed by 5'/3'-nucleotidase: surE; 5'-nucleotidase / UDP-sugar diphosphatase: ushA.
  7,8-Diaminononanoate <=> 8-Amino-7-(carboxyamino)nonanoate. 7,8-Diaminononanoate + CO2 <=> 8-Amino-7-(carboxyamino)nonanoate (R12933, EC 6.3.3.3). Catalysed by dethiobiotin synthetase: bioD.
  3-Hydroxypimeloyl-CoA <=> 3-Oxopimeloyl-CoA. 3-Hydroxypimeloyl-CoA + NAD+ <=> 3-Oxopimeloyl-CoA + NADH + H+ (R05305, EC 1.1.1.35). Catalysed by 3-hydroxyacyl-CoA dehydrogenase / enoyl-CoA hydratase / 3-hydroxybutyryl-CoA epimerase: IL0993; 3-hydroxyacyl-CoA dehydrogenase / enoyl-CoA hydratase / 3-hydroxybutyryl-CoA epimerase / enoyl-CoA isomerase: fadB.
  3-Oxopimeloyl-CoA <=> Glutaryl-CoA. 3-Oxopimeloyl-CoA + CoA <=> Glutaryl-CoA + Acetyl-CoA (R05586, EC 2.3.1.16). Catalysed by acetyl-CoA acyltransferase: fadA, IL0994.
  Biotin <=> Biotinyl-5'-AMP. ATP + Biotin <=> Diphosphate + Biotinyl-5'-AMP (R01074, EC 6.3.4.15). Catalysed by BirA family transcriptional regulator, biotin operon repressor / biotin---[acetyl-CoA-carboxylase] ligase: birA (IL2003).
  Biotinyl-5'-AMP <=> Holo-[carboxylase]. Biotinyl-5'-AMP + Apo-[carboxylase] <=> AMP + Holo-[carboxylase] (R05145, EC 6.3.4.15). Catalysed by BirA family transcriptional regulator, biotin operon repressor / biotin---[acetyl-CoA-carboxylase] ligase: birA.
  HCO3- <=> CO2. HCO3- + H+ <=> CO2 + H2O (R10092, EC 4.2.1.1). Catalysed by carbonic anhydrase: IL1769.
  Tetrahydrobiopterin <=> 4a-Hydroxytetrahydrobiopterin. L-Phenylalanine + Tetrahydrobiopterin + Oxygen <=> L-Tyrosine + 4a-Hydroxytetrahydrobiopterin (R07211, EC 1.14.16.1). Catalysed by phenylalanine-4-hydroxylase: IL0725.
  4a-Hydroxytetrahydrobiopterin <=> Dihydrobiopterin. 4a-Hydroxytetrahydrobiopterin <=> Dihydrobiopterin + H2O (R04734, EC 4.2.1.96). Catalysed by 4a-hydroxytetrahydrobiopterin dehydratase: IL0724.
  Tetrahydrobiopterin <=> 7,8-Dihydrobiopterin. Tetrahydrobiopterin + NADP+ <=> 7,8-Dihydrobiopterin + NADPH + H+ (R11765, EC 1.5.1.3). Catalysed by dihydrofolate reductase: folA.
  Reduced FMN <=> Prenylated FMNH2. Dimethylallyl phosphate + Reduced FMN <=> Prenylated FMNH2 + Orthophosphate (R11225, EC 2.5.1.129). Catalysed by flavin prenyltransferase: ubiX.
  S-(Hydroxymethyl)glutathione <=> S-Formylglutathione. S-(Hydroxymethyl)glutathione + NAD+ <=> S-Formylglutathione + NADH + H+ (R06983, EC 1.1.1.284). Catalysed by S-(hydroxymethyl)glutathione dehydrogenase / alcohol dehydrogenase: adhC.
  S-Formylglutathione <=> Formate. S-Formylglutathione + H2O <=> Formate + Glutathione (R00527, EC 3.1.2.12). Catalysed by S-formylglutathione hydrolase: IL1774.
  5-Oxoproline <=> L-Glutamate. ATP + 5-Oxoproline + 2 H2O <=> ADP + Orthophosphate + L-Glutamate (R00251, EC 3.5.2.9). Catalysed by 5-oxoprolinase (ATP-hydrolysing) subunit A: IL1481.
  Propanoate <=> Propanoyl-CoA. ATP + Propanoate + CoA <=> AMP + Diphosphate + Propanoyl-CoA (R00925, EC 6.2.1.1, 6.2.1.17). Catalysed by acetyl-CoA synthetase: acs; propionyl-CoA synthetase: prpE (IL1063).
  D-Tagatose 6-phosphate <=> D-Tagatose 1,6-bisphosphate. D-Tagatose 6-phosphate + ATP <=> D-Tagatose 1,6-bisphosphate + ADP (R03236, EC 2.7.1.11). Catalysed by 6-phosphofructokinase 1: pfkA.
  D-Tagatose 6-phosphate <=> D-Tagatose 1,6-bisphosphate. CTP + D-Tagatose 6-phosphate <=> CDP + D-Tagatose 1,6-bisphosphate (R03237, EC 2.7.1.11). Catalysed by 6-phosphofructokinase 1: pfkA.
  D-Tagatose 6-phosphate <=> D-Tagatose 1,6-bisphosphate. UTP + D-Tagatose 6-phosphate <=> UDP + D-Tagatose 1,6-bisphosphate (R03238, EC 2.7.1.11). Catalysed by 6-phosphofructokinase 1: pfkA.
  D-Tagatose 6-phosphate <=> D-Tagatose 1,6-bisphosphate. ITP + D-Tagatose 6-phosphate <=> IDP + D-Tagatose 1,6-bisphosphate (R03239, EC 2.7.1.11). Catalysed by 6-phosphofructokinase 1: pfkA.
  myo-Inositol 4-phosphate <=> myo-Inositol. myo-Inositol 4-phosphate + H2O <=> myo-Inositol + Orthophosphate (R01186, EC 3.1.3.25). Catalysed by myo-inositol-1(or 4)-monophosphatase: suhB.
  Agmatine <=> N-Carbamoylputrescine. Agmatine + H2O <=> N-Carbamoylputrescine + Ammonia (R01416, EC 3.5.3.12). Catalysed by agmatine deiminase: IL1742.
  4-Aminobutyraldehyde <=> 4-Aminobutanoate. 4-Aminobutyraldehyde + NADP+ + H2O <=> 4-Aminobutanoate + NADPH + H+ (R01986, EC 1.2.1.3). Catalysed by aldehyde dehydrogenase (NAD+): IL1993.
  4-Aminobutyraldehyde <=> 4-Aminobutanoate. 4-Aminobutyraldehyde + NAD+ + H2O <=> 4-Aminobutanoate + NADH + H+ (R02549, EC 1.2.1.3). Catalysed by aldehyde dehydrogenase (NAD+): IL1993.
  Carboxyspermidine <=> Spermidine. Carboxyspermidine <=> Spermidine + CO2 (R09081, EC 4.1.1.96). Catalysed by carboxynorspermidine decarboxylase: IL2000.
  Agmatine <=> N1-[(S)-3-amino-3-carboxypropyl]agmatine. N1-[(S)-3-amino-3-carboxypropyl]agmatine + NADP+ + H2O <=> Agmatine + L-Aspartate 4-semialdehyde + NADPH + H+ (R13291, EC 1.5.1.55). Catalysed by carboxyaminopropylagmatine dehydrogenase: IL1999.
